Path2Models BMID000000142621: D-Alanine metabolism
Organism: Thermacetogenium phaeum (strain ATCC BAA-254 / DSM 12270 / PB)
2 reactions and 3 genes.
The model assigns no subsystems; reactions are grouped by the KEGG pathway of their KEGG reaction, so a group may be only a fragment of its pathway. Arrows are two-way because the pipeline did not curate directions.

- H(+) + D-alanyl-D-alanine + ADP + phosphate <-> 2 D-alanine zwitterion + ATP in the intracellular. D-alanine:D-alanine ligase (ADP-forming) (EC 6.3.2.4), encoded by Tph_c13150. KEGG R01150.
- D-alanine zwitterion <-> L-alanine zwitterion in the intracellular. alanine racemase (EC 5.1.1.1), encoded by Tph_c18560 or Tph_c27850. KEGG R00401.